homocysteine and cysteine interconversion in Ectocarpus
Subsystem of phaeogem Ectocarpus sp3 FEMALE, a genome-scale metabolic model of Ectocarpus. It holds 4 reactions and 9 genes.

1. Beta-cystathionase (CYSTATHIONINE-BETA-LYASE-RXN)
   L-cystathionine + H2O → L-homocysteine + pyruvate + ammonium  (cytosol)
   Genes: (Ecto_sp3_F_contig1989_5870_1) or (Ecto_sp3_F_contig1708_4652_1) or (Ecto_sp3_F_contig644_14504_1) or (Ecto_sp3_F_contig7620_15786_1) or (Ecto_sp3_F_contig5717_13568_1)

2. CYSTATHIONINE-BETA-SYNTHASE-RXN
   L-serine + L-homocysteine ⇌ L-cystathionine + H2O  (cytosol)
   Genes: (Ecto_sp3_F_contig9739_17806_1) or (Ecto_sp3_F_contig1957_5755_1)

3. cystathionine gamma-synthase (O-SUCCHOMOSERLYASE-RXN)
   O-succinyl-L-homoserine + L-cysteine ⇌ L-cystathionine + succinate + H+  (cytosol)
   Genes: (Ecto_sp3_F_contig644_14504_1) or (Ecto_sp3_F_contig1626_4243_1)

4. cystathionine gamma-lyase (RXN-15130)
   L-cystathionine + H2O → L-cysteine + 2-oxobutanoate + ammonium  (cytosol)
   Genes: (Ecto_sp3_F_contig644_14504_1) or (Ecto_sp3_F_contig5648_13468_1) or (Ecto_sp3_F_contig1626_4243_1)